Pentose phosphate pathway in Anaerococcus tetradius ATCC 35098
Subsystem of EMBL GEMs Anaerococcus tetradius ATCC 35098, a genome-scale metabolic model of Anaerococcus tetradius ATCC 35098. It holds 9 reactions and 7 genes.
The model file names no subsystems; reactions are grouped by the subsystem or pathway that their identifiers have in BiGG, VMH, KEGG or MetaCyc, so a group may be only a fragment of its pathway.

- 2-Dehydro-3-deoxy-D-gluconate 6-phosphate → Glyceraldehyde 3-phosphate + Pyruvate in the cytosol. 2-dehydro-3-deoxy-phosphogluconate aldolase (EC 4.1.2.55), encoded by WP_004836691.1.
- Alpha-D-Ribose 5-phosphate + D-Xylulose 5-phosphate ⇌ Glyceraldehyde 3-phosphate + Sedoheptulose 7-phosphate in the cytosol. Transketolase (EC 2.2.1.1), encoded by WP_004836674.1.
- D-Erythrose 4-phosphate + D-Xylulose 5-phosphate ⇌ D-Fructose 6-phosphate + Glyceraldehyde 3-phosphate in the cytosol. Transketolase (EC 2.2.1.1), encoded by WP_004836674.1.
- ATP + Sedoheptulose 7-phosphate → ADP + H+ + Sedoheptulose 1,7-bisphosphate in the cytosol. Phosphofructokinase (s7p) (EC 2.7.1.11), encoded by WP_004836703.1 or WP_004837706.1.
- Sedoheptulose 1,7-bisphosphate ⇌ Dihydroxyacetone phosphate + D-Erythrose 4-phosphate in the cytosol. Sedoheptulose 1,7-bisphosphate D-glyceraldehyde-3-phosphate-lyase (EC 4.1.2.13), no gene assigned.
- H2O + Sedoheptulose 1,7-bisphosphate → Phosphate + Sedoheptulose 7-phosphate in the cytosol. Sedoheptulose-bisphosphatase (EC 3.1.3.37), no gene assigned.
- D-Glucose 6-phosphate ⇌ Beta D glucose 6 phosphate in the cytosol. Glucose 6 phosphate isomerase (EC 5.3.1.9), encoded by WP_004836637.1.
- Alpha-D-Ribose 5-phosphate ⇌ D-Ribulose 5-phosphate in the cytosol. Ribose-5-phosphate isomerase (EC 5.3.1.6), encoded by WP_004835949.1.
- D-Ribulose 5-phosphate ⇌ D-Xylulose 5-phosphate in the cytosol. Ribulose 5-phosphate 3-epimerase (EC 5.1.3.1), encoded by WP_004837699.1.